One subsystem of AGORA2 Enterococcus faecium VAN 332, a genome-scale metabolic model of Enterococcus faecium VAN 332, version 2.01: 8 reactions and 8 genes.

- L-Aspartate 4-semialdehyde + Nicotinamide adenine dinucleotide phosphate + hydrogenphosphate <-> 4-Phospho-L-aspartate + proton + Nicotinamide adenine dinucleotide phosphate - reduced in the cytosol. aspartate-semialdehyde dehydrogenase (EC 1.2.1.11), encoded by 1157468.3.855_2.peg. MetaNetX MNXR832.
- L-aspartate + ATP <-> 4-Phospho-L-aspartate + ADP in the cytosol. aspartate kinase (EC 2.7.2.4), encoded by 1157468.3.856.peg. MetaNetX MNXR861.
- S-Aminomethyldihydrolipoylprotein + 5,6,7,8-Tetrahydrofolate -> Dihydrolipolprotein + 5,10-Methylenetetrahydrofolate + Ammonium in the cytosol. glycine cleavage complex (EC 2.1.2.10), encoded by unknown gene and SKU_RS08710. MetaNetX MNXR82977.
- Dihydrolipolprotein + Nicotinamide adenine dinucleotide -> proton + Lipoylprotein + Nicotinamide adenine dinucleotide - reduced in the cytosol. glycine-cleavage complex (EC 1.8.1.4), encoded by (unknown gene and SKU_RS08710) or unknown genes and SKU_RS08710). MetaNetX MNXR2572.
- L-serine + 5,6,7,8-Tetrahydrofolate <-> Glycine + Water + 5,10-Methylenetetrahydrofolate in the cytosol. Glycine Hydroxymethyltransferase, Reversible (EC 2.1.2.1), encoded by 1157468.3.679.peg. Rhea 15484; KEGG R00945; MetaNetX MNXR100142.
- Acetyl-CoA + Glycine <-> L-2-amino-3-oxobutanoic acid + Coenzyme A in the cytosol. glycine C-acetyltransferase (EC 2.3.1.29), encoded by 1157468.3.1801_4.peg. MetaNetX MNXR69171.
- 3-Phospho-D-glycerate + Nicotinamide adenine dinucleotide <-> 3-phosphonatooxypyruvate(3-) + proton + Nicotinamide adenine dinucleotide - reduced in the cytosol. 3-Phospho-D-glycerateNAD+ 2-oxidoreductase (EC 1.1.1.95), encoded by 1157468.3.2216.peg or 1157468.3.637.peg. MetaNetX MNXR4184.
- Nicotinamide adenine dinucleotide + L-threonine -> L-2-amino-3-oxobutanoic acid + proton + Nicotinamide adenine dinucleotide - reduced in the cytosol. L-threonine dehydrogenase (EC 1.1.1.103), encoded by 1157468.3.1800.peg. MetaNetX MNXR69968.

Genes: 1157468.3.855_2.peg, 1157468.3.856.peg, SKU_RS08710, 1157468.3.679.peg, 1157468.3.1801_4.peg, 1157468.3.2216.peg, 1157468.3.637.peg, 1157468.3.1800.peg

Subsystem: Glycine, serine, alanine, and threonine metabolism